Path2Models BMID000000141100: Naphthalene degradation
Organism: Dickeya dadantii (strain Ech703)
2 reactions and 3 genes.
The model assigns no subsystems; reactions are grouped by the KEGG pathway of their KEGG reaction, so a group may be only a fragment of its pathway. Arrows are two-way because the pipeline did not curate directions.

reaction | equation | compartment | EC | gene rule | PMID
MNXR16994_i: 1-hydroxymethylnaphthalene:NAD+ oxidoreductase | H(+) + NADH(2-) + 1-naphthaldehyde ⇌ (1-naphthyl)methanol + NAD(+) | intracellular | 1.1.1.1 | Dd703_1776 or Dd703_1955 or Dd703_2311 | -
MNXR12173_i: (2-naphthyl)methanol:NAD+ oxidoreductase | H(+) + NADH(2-) + 2-naphthaldehyde ⇌ (2-naphthyl)methanol + NAD(+) | intracellular | 1.1.1.1, 1.1.1.90 | Dd703_1776 or Dd703_1955 or Dd703_2311 | -

Genes: Dd703_1776, Dd703_1955, Dd703_2311